One subsystem of AGORA2 Enterococcus faecium UAA721, a genome-scale metabolic model of Enterococcus faecium UAA721, version 2.01: 11 reactions and 12 genes.

1. adenylsuccinate lyase, EC 4.3.2.2
   N6-(1,2-Dicarboxyethyl)-AMP <=> AMP + Fumarate  (cytosol)
   Genes: SKC_RS15455

2. adenylosuccinate lyase, EC 4.3.2.2
   (S)-2-[5-Amino-1-(5-phospho-D-ribosyl)imidazole-4-carboxamido]succinate <=> 5-Amino-1-(5-Phospho-D-ribosyl)imidazole-4-carboxamide + Fumarate  (cytosol)
   Genes: SKC_RS15455

3. Phosphoribosylaminoimidazolecarboxamide Formyltransferase, EC 2.1.2.3
   10-Formyltetrahydrofolate + 5-Amino-1-(5-Phospho-D-ribosyl)imidazole-4-carboxamide <=> 5-Formamido-1-(5-phospho-D-ribosyl)imidazole-4-carboxamide + 5,6,7,8-Tetrahydrofolate  (cytosol)
   Genes: 1157459.3.1054_12.peg

4. IMP Cyclohydrolase, EC 2.1.2.3, 3.5.4.10
   Water + IMP <=> 5-Formamido-1-(5-phospho-D-ribosyl)imidazole-4-carboxamide  (cytosol)
   Genes: 1157459.3.1054_12.peg

5. Glutamine Phosphoribosyldiphosphate Amidotransferase, EC 2.4.2.14
   L-glutamine + Water + 5-Phospho-alpha-D-ribose 1-diphosphate => L-glutamate + Diphosphate + 5-Phospho-beta-D-ribosylamine  (cytosol)
   Genes: 1157459.3.1057.peg

6. phosphoribosylglycinamide synthetase, EC 6.3.4.13
   ATP + Glycine + 5-Phospho-beta-D-ribosylamine => ADP + N1-(5-Phospho-D-ribosyl)glycinamide + proton + hydrogenphosphate  (cytosol)
   Genes: 1157459.3.1053.peg

7. phosphoribosylglycinamide formyltransferase, irreversible, EC 2.1.2.2
   10-Formyltetrahydrofolate + N1-(5-Phospho-D-ribosyl)glycinamide => N2-Formyl-N1-(5-phospho-D-ribosyl)glycinamide + proton + 5,6,7,8-Tetrahydrofolate  (cytosol)
   Genes: 1157459.3.1055_3.peg

8. Phosphoribosylformylglycinamidine Synthase, EC 6.3.5.3
   ATP + N2-Formyl-N1-(5-phospho-D-ribosyl)glycinamide + L-glutamine + Water => ADP + 2-(Formamido)-N1-(5-phospho-D-ribosyl)acetamidine + L-glutamate + proton + hydrogenphosphate  (cytosol)
   Genes: 1157459.3.1058_5.peg or 1157459.3.1059_6.peg or 1157459.3.1060_7.peg

9. phosphoribosylaminoimidazole synthase, EC 6.3.3.1
   ATP + 2-(Formamido)-N1-(5-phospho-D-ribosyl)acetamidine => ADP + 5-amino-1-(5-phospho-D-ribosyl)imidazole + 2 proton + hydrogenphosphate  (cytosol)
   Genes: 1157459.3.1056_8.peg

10. Phosphoribosylaminoimidazole carboxylase, EC 4.1.1.21
   5-amino-1-(5-phospho-D-ribosyl)imidazole + ATP + Bicarbonate => 5-amino-1-(5-phospho-D-ribosyl)imidazole-4-carboxylate + ADP + proton + hydrogenphosphate  (cytosol)
   Genes: 1157459.3.1064_9.peg or 1157459.3.1065_22.peg

11. phosphoribosylaminoimidazolesuccinocarboxamide synthase, EC 6.3.2.6
   5-amino-1-(5-phospho-D-ribosyl)imidazole-4-carboxylate + L-aspartate + ATP => (S)-2-[5-Amino-1-(5-phospho-D-ribosyl)imidazole-4-carboxamido]succinate + ADP + proton + hydrogenphosphate  (cytosol)
   Genes: 1157459.3.1061_10.peg

Genes: SKC_RS15455, 1157459.3.1054_12.peg, 1157459.3.1064_9.peg, 1157459.3.1065_22.peg, 1157459.3.1055_3.peg, 1157459.3.1057.peg, 1157459.3.1053.peg, 1157459.3.1056_8.peg, 1157459.3.1061_10.peg, 1157459.3.1058_5.peg, 1157459.3.1059_6.peg, 1157459.3.1060_7.peg

Subsystem: Purine synthesis